Nucleotide Metabolism in an organism or community that the file does not name
Subsystem of JX_bin_10_pep (JianfengLiu1/Biohydrogen_GEMs_iMeta), a genome-scale metabolic model of an organism or community that the file does not name. It holds 20 reactions and 7 genes.
The model file names no subsystems; reactions are grouped by the subsystem or pathway that their identifiers have in BiGG, VMH, KEGG or MetaCyc, so a group may be only a fragment of its pathway.

1. Adenylate kinase (Inorganic triphosphate), EC 2.7.4.3
   AMP + Inorganic triphosphate <-> ADP + Diphosphate  (cytosol)
   Genes: JX_bin_10_GM001131

2. Adenylate kinase (Inorganic triphosphate)
   AMP + Inorganic triphosphate <-> ADP + Diphosphate  (cytosol)
   Genes: JX_bin_10_GM001131

3. Aspartate carbamoyltransferase
   L-Aspartate + Carbamoyl phosphate -> N-Carbamoyl-L-aspartate + H+ + Phosphate  (cytosol)
   Genes: JX_bin_10_GM000526

4. DTTP cytidine 5'-phosphotransferase
   Cytidine + DTTP <-> CMP + DTDP + H+  (cytosol)

5. NAD kinase dTTP
   DTTP + NAD+ <-> DTDP + H+ + NADP+  (cytosol)

6. CMP deaminase, EC 3.5.4.12
   CMP + H2O + H+ -> Ammonium + UMP  (cytosol)
   Genes: JX_bin_10_GM001021

7. CTP synthase  NH3, EC 6.3.4.2
   ATP + Ammonium + UTP -> ADP + CTP + 2 H+ + Phosphate  (cytosol)
   Genes: JX_bin_10_GM000639

8. Dihydoorotic acid dehydrogenase NAD
   (S)-Dihydroorotate + NAD+ -> H+ + NADH + Orotate  (cytosol)
   Genes: JX_bin_10_GM000523

9. Deoxyuridine phosphorylase
   Deoxyuridine + Phosphate <-> 2-Deoxy-D-ribose 1-phosphate + Uracil  (cytosol)
   Genes: JX_bin_10_GM001003 or JX_bin_10_GM001342

10. Purine-nucleoside phosphorylase (Deoxyadenosine)
   Deoxyadenosine + Phosphate <-> 2-Deoxy-D-ribose 1-phosphate + Adenine  (cytosol)
   Genes: JX_bin_10_GM001003

11. Purine-nucleoside phosphorylase (Deoxyguanosine)
   Deoxyguanosine + Phosphate <-> 2-Deoxy-D-ribose 1-phosphate + Guanine  (cytosol)
   Genes: JX_bin_10_GM001003

12. Purine-nucleoside phosphorylase (Deoxyinosine)
   Deoxyinosine + Phosphate <-> 2-Deoxy-D-ribose 1-phosphate + Hypoxanthine  (cytosol)
   Genes: JX_bin_10_GM001003

13. Purine-nucleoside phosphorylase (Inosine)
   Inosine + Phosphate <-> Hypoxanthine + Alpha-D-Ribose 1-phosphate  (cytosol)
   Genes: JX_bin_10_GM001003

14. Purine-nucleoside phosphorylase (Adenosine)
   Adenosine + Phosphate <-> Adenine + Alpha-D-Ribose 1-phosphate  (cytosol)
   Genes: JX_bin_10_GM001003

15. Purine-nucleoside phosphorylase (Xanthosine)
   Phosphate + Xanthosine <-> Alpha-D-Ribose 1-phosphate + Xanthine  (cytosol)
   Genes: JX_bin_10_GM001003

16. Pyrimidine-nucleoside phosphorylase (cytosine)
   Cytidine + Phosphate <-> Cytosine + Alpha-D-Ribose 1-phosphate  (cytosol)
   Genes: JX_bin_10_GM001342

17. Nicotinamide adenine dinucleotide phosphate cyclase
   NADP+ -> 3',5'-cyclic adenosine monophosphate-2'-phosphate + NMN  (cytosol)

18. 3',5'-cyclic adenylate-2'-phosphate 2'-phosphatase
   3',5'-cyclic adenosine monophosphate-2'-phosphate + H2O -> CAMP + H+ + Phosphate  (cytosol)

19. Purine-nucleoside phosphorylase (Guanosine)
   Guanosine + Phosphate -> Guanine + Alpha-D-Ribose 1-phosphate  (cytosol)
   Genes: JX_bin_10_GM001003

20. Pyrimidine-nucleoside phosphorylase (uracil)
   Phosphate + Uridine -> Alpha-D-Ribose 1-phosphate + Uracil  (cytosol)
   Genes: JX_bin_10_GM001342

Genes: JX_bin_10_GM001131, JX_bin_10_GM000526, JX_bin_10_GM001021, JX_bin_10_GM000639, JX_bin_10_GM000523, JX_bin_10_GM001003, JX_bin_10_GM001342